One subsystem of Lactobacillus rhamnosus strain Lrh17 (Tjmoutinho/Lactobacillus), a genome-scale metabolic model of Lacticaseibacillus rhamnosus: 3 reactions and 1 gene.
The model file names no subsystems; reactions are grouped by the subsystem or pathway that their identifiers have in BiGG, VMH, KEGG or MetaCyc, so a group may be only a fragment of its pathway.

1. rxn07875, EC 1.2.1.-, 1.2.1.86
   H2O + NAD + Geranial ⇌ NADH + 2 H+ + Geranic acid  (cytosol)
   Genes: 47715_._165_._peg_._32

2. rxn07876, EC 1.2.1.-
   H2O + NAD + (R)-(+)-Citronellal ⇌ NADH + 2 H+ + Citronellate  (cytosol)
   Genes: 47715_._165_._peg_._32

3. rxn07885, EC 1.2.1.-
   H2O + NAD + (S)-(-)-Citronellal ⇌ NADH + 2 H+ + Citronellate  (cytosol)
   Genes: 47715_._165_._peg_._32

Subsystem: Geraniol degradation